One subsystem of 61648.5 (emmamglass/ProbioticsAndWomensHealth), a genome-scale metabolic model of Kluyvera intermedia: 4 reactions and 6 genes.
The model file names no subsystems; reactions are grouped by the subsystem or pathway that their identifiers have in BiGG, VMH, KEGG or MetaCyc, so a group may be only a fragment of its pathway.
Gene identifiers with a prefix, such as cgd:CR3_4452, appear to be sequence matches in KEGG and can belong to other species.

1. R07385, EC 3.1.4.4
   Plasmenylethanolamine + H2O <-> Aminoethanol + 2-Acyl-1-(1-alkenyl)-sn-glycero-3-phosphate + H+  (cytosol)
   Genes: cgd:CR3_4452 or magx:XM1_2969 or gao:A2G06_02320 or fsi:Flexsi_0525

2. Plasmenylethanolamine ethanolamine phosphohydrolase, EC 3.1.4.3
   H2O + Plasmenylethanolamine <-> 1-Alkenyl-2-acylglycerol + H+ + Phosphoethanolamine  (cytosol)
   Genes: nal:B005_3638

3. Plasmanylcholine 2-acylhydrolase, EC 3.1.1.4
   1-Radyl-2-acyl-sn-glycero-3-phosphocholine + H2O <-> 1-Alkyl-sn-glycero-3-phosphocholine + Carboxylic acid + H+  (cytosol)
   Genes: kin:AB182_24100

4. Plasmenylethanolamine 2-acylhydrolase, EC 3.1.1.4
   H2O + Plasmenylethanolamine <-> 1-Alkenylglycerophosphoethanolamine + Carboxylic acid + H+  (cytosol)
   Genes: kin:AB182_24100

Genes: cgd:CR3_4452, magx:XM1_2969, gao:A2G06_02320, fsi:Flexsi_0525, nal:B005_3638, kin:AB182_24100

Subsystem: Ether lipid metabolism